AGORA2 Escherichia coli O55 H7 str USDA 5905: Fatty acid synthesis
Organism: Escherichia coli O55 H7 str USDA 5905
126 reactions and 10 genes.

- 2-methylpropionyl-ACP,isobutyryl-ACP + H+ + Malonyl-[acyl-carrier protein] => 4-methyl-3-oxo-pentanoyl-ACP + acyl carrier protein + CO2 in the cytosol. 2-methylpropionyl-ACPmalonyl-[acyl-carrier-protein] C-acyltransferase (decarboxylating) (EC 2.3.1.41), encoded by L241_RS09850 and (L241_RS04150 or L241_RS09870). MetaNetX MNXR47568.
- 4-methyl-3-oxo-pentanoyl-ACP + H+ + NADPH <=> 4-methyl-3-hydroxy-pentanoyl-ACP + NADP+ in the cytosol. 4-methyl-3-oxo-pentanoyl-ACPNADP+ oxidoreductase (EC 1.1.1.100), encoded by L241_RS09860 or L241_RS04170. MetaNetX MNXR27684.
- 3-methylbutanoyl-ACP,isovaleryl-ACP + H+ + Malonyl-[acyl-carrier protein] => 5-methyl-3-oxo-hexanoyl-ACP + acyl carrier protein + CO2 in the cytosol. 3-methylbutanoyl-ACPmalonyl-[acyl-carrier-protein] C-acyltransferase (decarboxylating) (EC 2.3.1.41), encoded by L241_RS09850 and (L241_RS09870 or L241_RS04150). MetaNetX MNXR47561.
- 5-methyl-3-oxo-hexanoyl-ACP + H+ + NADPH <=> 5-methyl-3-hydroxy-hexanoyl-ACP + NADP+ in the cytosol. 5-methyl-3-oxo-hexanoyl-ACPNADP+ oxidoreductase (EC 1.1.1.100), encoded by L241_RS09860 or L241_RS04170. MetaNetX MNXR27659.
- 5-methyl-3-hydroxy-hexanoyl-ACP => 5-methyl-trans-hex-2-enoyl-ACP + H2O in the cytosol. 5-methyl-3-hydroxy-hexanoyl-ACP hydro-lyase (EC 4.2.1.59), no gene assigned. MetaNetX MNXR27660.
- 5-methyl-trans-hex-2-enoyl-ACP + H+ + NADH => 5-methyl-hexanoyl-ACP + NAD+ in the cytosol. 5-methyl-trans-hex-2-enoyl-ACPNAD+ oxidoreductase (A-specific) (EC 1.3.1.9), encoded by L241_RS03110. MetaNetX MNXR27713.
- 5-methyl-hexanoyl-ACP + H+ + Malonyl-[acyl-carrier protein] => 7-methyl-3-oxo-octanoyl-ACP + acyl carrier protein + CO2 in the cytosol. 5-methyl-hexanoyl-ACPmalonyl-[acyl-carrier-protein] C-acyltransferase (decarboxylating) (EC 2.3.1.41), encoded by (L241_RS09870 or L241_RS04150) and L241_RS09850. MetaNetX MNXR47562.
- 7-methyl-3-oxo-octanoyl-ACP + H+ + NADPH <=> 7-methyl-3-hydroxy-octanoyl-ACP + NADP+ in the cytosol. 7-methyl-3-oxo-octanoyl-ACPNADP+ oxidoreductase (EC 1.1.1.100), encoded by L241_RS09860 or L241_RS04170. MetaNetX MNXR27663.
- 7-methyl-3-hydroxy-octanoyl-ACP => 7-methyl-trans-oct-2-enoyl-ACP + H2O in the cytosol. 7-methyl-3-hydroxy-octanoyl-ACP hydro-lyase (EC 4.2.1.59), no gene assigned. MetaNetX MNXR27664.
- 7-methyl-trans-oct-2-enoyl-ACP + H+ + NADH => 7-methyl-octanoyl-ACP + NAD+ in the cytosol. 7-methyl-trans-oct-2-enoyl-ACPNAD+ oxidoreductase (A-specific) (EC 1.3.1.9), encoded by L241_RS03110. MetaNetX MNXR27714.
- 7-methyl-octanoyl-ACP + H+ + Malonyl-[acyl-carrier protein] => 9-methyl-3-oxo-decanoyl-ACP + acyl carrier protein + CO2 in the cytosol. 7-methyl-octanoyl-ACPmalonyl-[acyl-carrier-protein] C-acyltransferase (decarboxylating) (EC 2.3.1.41), encoded by L241_RS09850 and (L241_RS04150 or L241_RS09870). MetaNetX MNXR47563.
- 9-methyl-3-oxo-decanoyl-ACP + H+ + NADPH <=> 9-methyl-3-hydroxy-decanoyl-ACP + NADP+ in the cytosol. 9-methyl-3-oxo-decanoyl-ACPNADP+ oxidoreductase (EC 1.1.1.100), encoded by L241_RS04170 or L241_RS09860. MetaNetX MNXR27667.
- 9-methyl-3-hydroxy-decanoyl-ACP => 9-methyl-trans-dec-2-enoyl-ACP + H2O in the cytosol. 9-methyl-3-hydroxy-decanoyl-ACP hydro-lyase (EC 4.2.1.59), no gene assigned. MetaNetX MNXR27668.
- 9-methyl-trans-dec-2-enoyl-ACP + H+ + NADH => 9-methyl-decanoyl-ACP + NAD+ in the cytosol. 9-methyl-trans-dec-2-enoyl-ACPNAD+ oxidoreductase (A-specific) (EC 1.3.1.9), encoded by L241_RS03110. MetaNetX MNXR27715.
- 9-methyl-decanoyl-ACP + H+ + Malonyl-[acyl-carrier protein] => 11-methyl-3-oxo-dodecanoyl-ACP + acyl carrier protein + CO2 in the cytosol. 9-methyl-decanoyl-ACPmalonyl-[acyl-carrier-protein] C-acyltransferase (decarboxylating) (EC 2.3.1.41), encoded by (L241_RS04150 or L241_RS09870) and L241_RS09850. MetaNetX MNXR47564.
- 11-methyl-3-oxo-dodecanoyl-ACP + H+ + NADPH <=> 11-methyl-3-hydroxy-dodecanoyl-ACP + NADP+ in the cytosol. 11-methyl-3-oxo-dodecanoyl-ACPNADP+ oxidoreductase (EC 1.1.1.100), encoded by L241_RS09860 or L241_RS04170. MetaNetX MNXR27671.
- 11-methyl-3-hydroxy-dodecanoyl-ACP => 11-methyl-trans-dodec-2-enoyl-ACP + H2O in the cytosol. 11-methyl-3-hydroxy-dodecanoyl-ACP hydro-lyase (EC 4.2.1.59), no gene assigned. MetaNetX MNXR27672.
- 11-methyl-trans-dodec-2-enoyl-ACP + H+ + NADH => 11-methyl-dodecanoyl-ACP + NAD+ in the cytosol. 11-methyl-trans-dodec-2-enoyl-ACPNAD+ oxidoreductase (A-specific) (EC 1.3.1.9), encoded by L241_RS03110. MetaNetX MNXR27716.
- 11-methyl-dodecanoyl-ACP + H+ + Malonyl-[acyl-carrier protein] => 13-methyl-3-oxo-tetra-decanoyl-ACP + acyl carrier protein + CO2 in the cytosol. 11-methyl-dodecanoyl-ACPmalonyl-[acyl-carrier-protein] C-acyltransferase (decarboxylating) (EC 2.3.1.41), encoded by (L241_RS09870 or L241_RS04150) and L241_RS09850. MetaNetX MNXR47565.
- 13-methyl-3-oxo-tetra-decanoyl-ACP + H+ + NADPH <=> 13-methyl-3-hydroxy-tetra-decanoyl-ACP + NADP+ in the cytosol. 13-methyl-3-oxo-tetra-decanoyl-ACPNADP+ oxidoreductase (EC 1.1.1.100), encoded by L241_RS09860 or L241_RS04170. MetaNetX MNXR27675.
- 13-methyl-3-hydroxy-tetra-decanoyl-ACP => 13-methyl-trans-tetra-dec-2-enoyl-ACP + H2O in the cytosol. 13-methyl-3-hydroxy-tetra-decanoyl-ACP hydro-lyase (EC 4.2.1.59), no gene assigned. MetaNetX MNXR27676.
- 13-methyl-trans-tetra-dec-2-enoyl-ACP + H+ + NADH => 13-methyl-tetra-decanoyl-ACP + NAD+ in the cytosol. 13-methyl-trans-tetra-dec-2-enoyl-ACPNAD+ oxidoreductase (A-specific) (EC 1.3.1.9), encoded by L241_RS03110. MetaNetX MNXR27717.
- 13-methyl-tetra-decanoyl-ACP + H+ + Malonyl-[acyl-carrier protein] => 15-methyl-3-oxo-hexa-decanoyl-ACP + acyl carrier protein + CO2 in the cytosol. 13-methyl-tetra-decanoyl-ACPmalonyl-[acyl-carrier-protein] C-acyltransferase (decarboxylating) (EC 2.3.1.41), encoded by (L241_RS09870 or L241_RS04150) and L241_RS09850. MetaNetX MNXR47566.
- 15-methyl-3-oxo-hexa-decanoyl-ACP + H+ + NADPH <=> 15-methyl-3-hydroxy-hexa-decanoyl-ACP + NADP+ in the cytosol. 15-methyl-3-oxo-hexa-decanoyl-ACPNADP+ oxidoreductase (EC 1.1.1.100), encoded by L241_RS04170 or L241_RS09860. MetaNetX MNXR27679.
- 15-methyl-3-hydroxy-hexa-decanoyl-ACP => 15-methyl-trans-hexa-dec-2-enoyl-ACP + H2O in the cytosol. 15-methyl-3-hydroxy-hexa-decanoyl-ACP hydro-lyase (EC 4.2.1.59), no gene assigned. MetaNetX MNXR27680.
- 15-methyl-trans-hexa-dec-2-enoyl-ACP + H+ + NADH => 15-methyl-hexa-decanoyl-ACP + NAD+ in the cytosol. 15-methyl-trans-hexa-dec-2-enoyl-ACPNAD+ oxidoreductase (A-specific) (EC 1.3.1.9), encoded by L241_RS03110. MetaNetX MNXR27718.
- 2-methylbutanoyl-ACP,2-methylbutyryl-ACP + H+ + Malonyl-[acyl-carrier protein] => 4-methyl-3-oxo-hexanoyl-ACP + acyl carrier protein + CO2 in the cytosol. 4-methyl-3-oxo-hexanoyl-ACPmalonyl-[acyl-carrier-protein] C-acyltransferase (decarboxylating) (EC 2.3.1.41), encoded by (L241_RS09870 or L241_RS04150) and L241_RS09850. MetaNetX MNXR47554.
- 4-methyl-3-oxo-hexanoyl-ACP + H+ + NADPH <=> 4-methyl-3-hydroxy-hexanoyl-ACP + NADP+ in the cytosol. 4-methyl-3-oxo-hexanoyl-ACPNADP+ oxidoreductase (EC 1.1.1.100), encoded by L241_RS04170 or L241_RS09860. MetaNetX MNXR27634.
- 4-methyl-3-hydroxy-hexanoyl-ACP => 4-methyl-trans-hex-2-enoyl-ACP + H2O in the cytosol. 4-methyl-3-hydroxy-hexanoyl-ACP hydro-lyase (EC 4.2.1.59), no gene assigned. MetaNetX MNXR27635.
- 4-methyl-trans-hex-2-enoyl-ACP + H+ + NADH => 4-methyl-hexanoyl-ACP + NAD+ in the cytosol. 4-methyl-trans-hex-2-enoyl-ACPNAD+ oxidoreductase (A-specific) (EC 1.3.1.9), encoded by L241_RS03110. MetaNetX MNXR27707.
- 4-methyl-hexanoyl-ACP + H+ + Malonyl-[acyl-carrier protein] => 6-methyl-3-oxo-octanoyl-ACP + acyl carrier protein + CO2 in the cytosol. 4-methyl-hexanoyl-ACPmalonyl-[acyl-carrier-protein] C-acyltransferase (decarboxylating) (EC 2.3.1.41), encoded by (L241_RS09870 or L241_RS04150) and L241_RS09850. MetaNetX MNXR47555.
- 6-methyl-3-oxo-octanoyl-ACP + H+ + NADPH <=> 6-methyl-3-hydroxy-octanoyl-ACP + NADP+ in the cytosol. 6-methyl-3-oxo-octanoyl-ACPNADP+ oxidoreductase (EC 1.1.1.100), encoded by L241_RS04170 or L241_RS09860. MetaNetX MNXR27638.
- 6-methyl-3-hydroxy-octanoyl-ACP => 6-methyl-trans-oct-2-enoyl-ACP + H2O in the cytosol. 6-methyl-3-hydroxy-octanoyl-ACP hydro-lyase (EC 4.2.1.59), no gene assigned. MetaNetX MNXR27639.
- 6-methyl-trans-oct-2-enoyl-ACP + H+ + NADH => 6-methyl-octanoyl-ACP + NAD+ in the cytosol. 6-methyl-trans-oct-2-enoyl-ACPNAD+ oxidoreductase (A-specific) (EC 1.3.1.9), encoded by L241_RS03110. MetaNetX MNXR27708.
- 6-methyl-octanoyl-ACP + H+ + Malonyl-[acyl-carrier protein] => 8-methyl-3-oxo-decanoyl-ACP + acyl carrier protein + CO2 in the cytosol. 6-methyl-octanoyl-ACPmalonyl-[acyl-carrier-protein] C-acyltransferase (decarboxylating) (EC 2.3.1.41), encoded by L241_RS09850 and (L241_RS09870 or L241_RS04150). MetaNetX MNXR47556.
- 8-methyl-3-oxo-decanoyl-ACP + H+ + NADPH <=> 8-methyl-3-hydroxy-decanoyl-ACP + NADP+ in the cytosol. 8-methyl-3-oxo-decanoyl-ACPNADP+ oxidoreductase (EC 1.1.1.100), encoded by L241_RS04170 or L241_RS09860. MetaNetX MNXR27642.
- 8-methyl-3-hydroxy-decanoyl-ACP => 8-methyl-trans-dec-2-enoyl-ACP + H2O in the cytosol. 8-methyl-3-hydroxy-decanoyl-ACP hydro-lyase (EC 4.2.1.59), no gene assigned. MetaNetX MNXR27643.
- 8-methyl-trans-dec-2-enoyl-ACP + H+ + NADH => 8-methyl-decanoyl-ACP + NAD+ in the cytosol. 8-methyl-trans-dec-2-enoyl-ACPNAD+ oxidoreductase (A-specific) (EC 1.3.1.9), encoded by L241_RS03110. MetaNetX MNXR27709.
- 8-methyl-decanoyl-ACP + H+ + Malonyl-[acyl-carrier protein] => 10-methyl-3-oxo-dodecanoyl-ACP + acyl carrier protein + CO2 in the cytosol. 8-methyl-decanoyl-ACPmalonyl-[acyl-carrier-protein] C-acyltransferase (decarboxylating) (EC 2.3.1.41), encoded by L241_RS09850 and (L241_RS09870 or L241_RS04150). MetaNetX MNXR47557.
- 10-methyl-3-oxo-dodecanoyl-ACP + H+ + NADPH <=> 10-methyl-3-hydroxy-dodecanoyl-ACP + NADP+ in the cytosol. 10-methyl-3-oxo-dodecanoyl-ACPNADP+ oxidoreductase (EC 1.1.1.100), encoded by L241_RS04170 or L241_RS09860. MetaNetX MNXR27646.
- 10-methyl-3-hydroxy-dodecanoyl-ACP => 10-methyl-trans-dodec-2-enoyl-ACP + H2O in the cytosol. 10-methyl-3-hydroxy-dodecanoyl-ACP hydro-lyase (EC 4.2.1.59), no gene assigned. MetaNetX MNXR27647.
- 10-methyl-trans-dodec-2-enoyl-ACP + H+ + NADH => 10-methyl-dodecanoyl-ACP + NAD+ in the cytosol. 10-methyl-trans-dodec-2-enoyl-ACPNAD+ oxidoreductase (A-specific) (EC 1.3.1.9), encoded by L241_RS03110. MetaNetX MNXR27710.
- 10-methyl-dodecanoyl-ACP + H+ + Malonyl-[acyl-carrier protein] => 12-methyl-3-oxo-tetra-decanoyl-ACP + acyl carrier protein + CO2 in the cytosol. 10-methyl-dodecanoyl-ACPmalonyl-[acyl-carrier-protein] C-acyltransferase (decarboxylating) (EC 2.3.1.41), encoded by (L241_RS09870 or L241_RS04150) and L241_RS09850. MetaNetX MNXR47558.
- 12-methyl-3-oxo-tetra-decanoyl-ACP + H+ + NADPH <=> 12-methyl-3-hydroxy-tetra-decanoyl-ACP + NADP+ in the cytosol. 12-methyl-3-oxo-tetra-decanoyl-ACPNADP+ oxidoreductase (EC 1.1.1.100), encoded by L241_RS09860 or L241_RS04170. MetaNetX MNXR27650.
- 12-methyl-3-hydroxy-tetra-decanoyl-ACP => 12-methyl-trans-tetra-dec-2-enoyl-ACP + H2O in the cytosol. 12-methyl-3-hydroxy-tetra-decanoyl-ACP hydro-lyase (EC 4.2.1.59), no gene assigned. MetaNetX MNXR27651.
- 12-methyl-trans-tetra-dec-2-enoyl-ACP + H+ + NADH => 12-methyl-tetra-decanoyl-ACP + NAD+ in the cytosol. 12-methyl-trans-tetra-dec-2-enoyl-ACPNAD+ oxidoreductase (A-specific) (EC 1.3.1.9), encoded by L241_RS03110. MetaNetX MNXR27711.
- 12-methyl-tetra-decanoyl-ACP + H+ + Malonyl-[acyl-carrier protein] => 14-methyl-3-oxo-hexa-decanoyl-ACP + acyl carrier protein + CO2 in the cytosol. 12-methyl-tetra-decanoyl-ACPmalonyl-[acyl-carrier-protein] C-acyltransferase (decarboxylating) (EC 2.3.1.41), encoded by (L241_RS04150 or L241_RS09870) and L241_RS09850. MetaNetX MNXR47559.
- 14-methyl-3-oxo-hexa-decanoyl-ACP + H+ + NADPH <=> 14-methyl-3-hydroxy-hexa-decanoyl-ACP + NADP+ in the cytosol. 14-methyl-3-oxo-hexa-decanoyl-ACPNADP+ oxidoreductase (EC 1.1.1.100), encoded by L241_RS09860 or L241_RS04170. MetaNetX MNXR27654.
- 14-methyl-3-hydroxy-hexa-decanoyl-ACP => 14-methyl-trans-hexa-dec-2-enoyl-ACP + H2O in the cytosol. 14-methyl-3-hydroxy-hexa-decanoyl-ACP hydro-lyase (EC 4.2.1.59), no gene assigned. MetaNetX MNXR27655.
- 14-methyl-trans-hexa-dec-2-enoyl-ACP + H+ + NADH => 14-methyl-hexa-decanoyl-ACP + NAD+ in the cytosol. 14-methyl-trans-hexa-dec-2-enoyl-ACPNAD+ oxidoreductase (A-specific) (EC 1.3.1.9), encoded by L241_RS03110. MetaNetX MNXR27712.
- 10-methyl-trans-undec-2-enoyl-ACP + H+ + NADH => 10-methyl-undecanoyl-ACP + NAD+ in the cytosol. 10-methyl-trans-undec-2-enoyl-ACPNAD+ oxidoreductase (A-specific) (EC 1.3.1.9), encoded by L241_RS03110. MetaNetX MNXR27722.
- 10-methyl-undecanoyl-ACP + H+ + Malonyl-[acyl-carrier protein] => 12-methyl-3-oxo-tridecanoyl-ACP + acyl carrier protein + CO2 in the cytosol. 10-methyl-undecanoyl-ACPmalonyl-[acyl-carrier-protein] C-acyltransferase (decarboxylating) (EC 2.3.1.41), encoded by L241_RS09850 and (L241_RS09870 or L241_RS04150). MetaNetX MNXR47572.
- 12-methyl-3-oxo-tridecanoyl-ACP + H+ + NADPH <=> 12-methyl-3-hydroxy-tridecanoyl-ACP + NADP+ in the cytosol. 12-methyl-3-oxo-tridecanoyl-ACPNADP+ oxidoreductase (EC 1.1.1.100), encoded by L241_RS09860 or L241_RS04170. MetaNetX MNXR27700.
- 12-methyl-trans-tridec-2-enoyl-ACP + H+ + NADH => 12-methyl-tridecanoyl-ACP + NAD+ in the cytosol. 12-methyl-trans-tridec-2-enoyl-ACPNAD+ oxidoreductase (A-specific) (EC 1.3.1.9), encoded by L241_RS03110. MetaNetX MNXR27723.
- 12-methyl-tridecanoyl-ACP + H+ + Malonyl-[acyl-carrier protein] => 14-methyl-3-oxo-pentadecanoyl-ACP + acyl carrier protein + CO2 in the cytosol. 12-methyl-tridecanoyl-ACPmalonyl-[acyl-carrier-protein] C-acyltransferase (decarboxylating) (EC 2.3.1.41), encoded by (L241_RS04150 or L241_RS09870) and L241_RS09850. MetaNetX MNXR47573.
- 14-methyl-3-oxo-pentadecanoyl-ACP + H+ + NADPH <=> 14-methyl-3-hydroxy-pentadecanoyl-ACP + NADP+ in the cytosol. 14-methyl-3-oxo-pentadecanoyl-ACPNADP+ oxidoreductase (EC 1.1.1.100), encoded by L241_RS04170 or L241_RS09860. MetaNetX MNXR27704.
- 14-methyl-trans-pentadec-2-enoyl-ACP + H+ + NADH => 14-methyl-pentadecanoyl-ACP + NAD+ in the cytosol. 14-methyl-trans-pentadec-2-enoyl-ACPNAD+ oxidoreductase (A-specific) (EC 1.3.1.9), encoded by L241_RS03110. MetaNetX MNXR27724.
- 4-methyl-trans-pent-2-enoyl-ACP + H+ + NADH => 4-methyl-pentanoyl-ACP + NAD+ in the cytosol. 4-methyl-trans-pent-2-enoyl-ACPNAD+ oxidoreductase (A-specific) (EC 1.3.1.9), encoded by L241_RS03110. MetaNetX MNXR27719.
- 4-methyl-pentanoyl-ACP + H+ + Malonyl-[acyl-carrier protein] => 6-methyl-3-oxo-heptanoyl-ACP + acyl carrier protein + CO2 in the cytosol. 4-methyl-pentanoyl-ACPmalonyl-[acyl-carrier-protein] C-acyltransferase (decarboxylating) (EC 2.3.1.41), encoded by (L241_RS04150 or L241_RS09870) and L241_RS09850. MetaNetX MNXR47569.
- 6-methyl-3-oxo-heptanoyl-ACP + H+ + NADPH <=> 6-methyl-3-hydroxy-heptanoyl-ACP + NADP+ in the cytosol. 6-methyl-3-oxo-heptanoyl-ACPNADP+ oxidoreductase (EC 1.1.1.100), encoded by L241_RS09860 or L241_RS04170. MetaNetX MNXR27688.
- 6-methyl-trans-hept-2-enoyl-ACP + H+ + NADH => 6-methyl-heptanoyl-ACP + NAD+ in the cytosol. 6-methyl-trans-hept-2-enoyl-ACPNAD+ oxidoreductase (A-specific) (EC 1.3.1.9), encoded by L241_RS03110. MetaNetX MNXR27720.
- 6-methyl-heptanoyl-ACP + H+ + Malonyl-[acyl-carrier protein] => 8-methyl-3-oxo-nonanoyl-ACP + acyl carrier protein + CO2 in the cytosol. 6-methyl-heptanoyl-ACPmalonyl-[acyl-carrier-protein] C-acyltransferase (decarboxylating) (EC 2.3.1.41), encoded by L241_RS09850 and (L241_RS09870 or L241_RS04150). MetaNetX MNXR47570.
- 8-methyl-3-oxo-nonanoyl-ACP + H+ + NADPH <=> 8-methyl-3-hydroxy-nonanoyl-ACP + NADP+ in the cytosol. 8-methyl-3-oxo-nonanoyl-ACPNADP+ oxidoreductase (EC 1.1.1.100), encoded by L241_RS04170 or L241_RS09860. MetaNetX MNXR27692.
- 8-methyl-trans-non-2-enoyl-ACP + H+ + NADH => 8-methyl-nonanoyl-ACP + NAD+ in the cytosol. 8-methyl-trans-non-2-enoyl-ACPNAD+ oxidoreductase (A-specific) (EC 1.3.1.9), encoded by L241_RS03110. MetaNetX MNXR27721.
- 8-methyl-nonanoyl-ACP + H+ + Malonyl-[acyl-carrier protein] => 10-methyl-3-oxo-undecanoyl-ACP + acyl carrier protein + CO2 in the cytosol. 8-methyl-nonanoyl-ACPmalonyl-[acyl-carrier-protein] C-acyltransferase (decarboxylating) (EC 2.3.1.41), encoded by L241_RS09850 and (L241_RS04150 or L241_RS09870). MetaNetX MNXR47571.
- 10-methyl-3-oxo-undecanoyl-ACP + H+ + NADPH <=> 10-methyl-3-hydroxy-undecanoyl-ACP + NADP+ in the cytosol. 10-methyl-3-oxo-undecanoyl-ACPNADP+ oxidoreductase (EC 1.1.1.100), encoded by L241_RS09860 or L241_RS04170. MetaNetX MNXR27696.
- 2-Methylprop-2-enoyl-CoA + H2O => (S)-3-Hydroxyisobutyryl-CoA in the cytosol. 3-hydroxyacyl-CoA dehydratase (3-hydroxyisobutyryl-CoA) (EC 4.2.1.17), encoded by L241_RS11490 or L241_RS12875. MetaNetX MNXR32870.
- 2-methylcrotonoyl-CoA(4-) + H2O <=> (2S,3S)-3-hydroxy-2-methylbutanoyl-CoA(4-) in the cytosol. 2-Methylprop-2-enoyl-CoA (2-Methylbut-2-enoyl-CoA) (EC 4.2.1.17), encoded by L241_RS11490 or L241_RS12875. MetaNetX MNXR1873.
- (2S,3S)-3-hydroxy-2-methylbutanoyl-CoA(4-) + NAD+ <=> 2-methylacetoacetyl-CoA(4-) + H+ + NADH in the cytosol. 3-hydroxyacyl-CoA dehydrogenase (2-Methylacetoacetyl-CoA) (EC 1.1.1.35), encoded by (L241_RS12875 or L241_RS11490) and unknown gene. MetaNetX MNXR2909.
- ATP + CoA + tetradecanoate (n-C14:0) => AMP + Diphosphate + Tetradecanoyl-CoA (n-C14:0CoA) in the cytosol. Fatty-Acid- Coenzyme A Ligase (Tetradecanoate) (EC 6.2.1.3), encoded by L241_RS21875.
- ATP + CoA + Hexadecanoate (n-C16:0) => AMP + Palmitoyl-CoA (n-C16:0CoA) + Diphosphate in the cytosol. C160 Fatty Acid Activation (EC 6.2.1.3), encoded by L241_RS21875.
- ATP + CoA + Hexadecenoate (n-C16:1) <=> AMP + Hexadecenoyl-CoA (n-C16:1CoA) + Diphosphate in the cytosol. Fatty-Acid- Coenzyme A Ligase (Hexadecenoate), encoded by L241_RS21875. MetaNetX MNXR99156.
- ATP + CoA + octadecanoate (n-C18:0) => AMP + Diphosphate + Stearoyl-CoA (n-C18:0CoA) in the cytosol. C180 Fatty Acid Activation (EC 6.2.1.3), encoded by L241_RS21875.
- ATP + CoA + octadecenoate (n-C18:1) => AMP + Octadecenoyl-CoA (n-C18:1CoA) + Diphosphate in the cytosol. C181 Fatty Acid Activation (EC 6.2.1.3), encoded by L241_RS21875.
- ATP + CoA + Fatty acid (Anteiso-C15:0) <=> fa4coa,Anteiso-C15:0 CoA Anteisopentadecanoyl-CoA + AMP + Diphosphate in the cytosol. fatty-acid--CoA ligase (ANTEISO15) (EC 6.2.1.3), encoded by L241_RS21875. MetaNetX MNXR27602.
- ATP + CoA + Fatty acid (Anteiso-C17:0) <=> fa12coa,Anteiso-C17:0 CoA Anteisoheptadecanoyl-CoA + AMP + Diphosphate in the cytosol. fatty-acid--CoA ligase (ANTEISO17) (EC 6.2.1.3), encoded by L241_RS21875. MetaNetX MNXR27605.
- ATP + CoA + Fatty acid (Iso-C14:0) <=> AMP + fa1coa,Iso-C14:0 CoA Isotetradecanoyl-CoA + Diphosphate in the cytosol. fatty-acid--CoA ligase (ISO14) (EC 6.2.1.3), encoded by L241_RS21875. MetaNetX MNXR27601.
- ATP + CoA + Fatty acid (Iso-C15:0) <=> AMP + fa3coa,Iso-C15:0 CoA Isopentadecanoyl-CoA + Diphosphate in the cytosol. fatty-acid--CoA ligase (ISO15) (EC 6.2.1.3), encoded by L241_RS21875. MetaNetX MNXR27603.
- ATP + CoA + Fatty acid (iso-C16:0) <=> AMP + fa6coa,Iso-C16:0 CoA Isohexadecanoyl-CoA + Diphosphate in the cytosol. fatty-acid--CoA ligase (ISO16) (EC 6.2.1.3), encoded by L241_RS21875. MetaNetX MNXR27604.
- ATP + CoA + Fatty acid (Iso-C17:0) <=> AMP + fa11coa, Iso-C17:0 CoA Isoheptadecanoyl-CoA + Diphosphate in the cytosol. fatty-acid--CoA ligase (ISO17) (EC 6.2.1.3), encoded by L241_RS21875. MetaNetX MNXR27606.
- Acetoacetyl-CoA + H+ + NADH <=> (S)-3-hydroxybutanoyl-CoA(4-) + NAD+ in the cytosol. 3-hydroxyacyl-CoA dehydrogenase (acetoacetyl-CoA) (EC 1.1.1.35), encoded by unknown gene and (L241_RS11490 or L241_RS12875). MetaNetX MNXR2899.
- (S)-3-hydroxybutanoyl-CoA(4-) <=> crotonoyl-CoA(4-) + H2O in the cytosol. 3-hydroxyacyl-CoA dehydratase (3-hydroxybutanoyl-CoA) (EC 4.2.1.17), encoded by L241_RS12875 or L241_RS11490. MetaNetX MNXR1863.
- 3-Oxohexanoyl-CoA + H+ + NADH <=> (S)-3-Hydroxyhexanoyl-CoA + NAD+ in the cytosol. 3-hydroxyacyl-CoA dehydrogenase (3-oxohexanoyl-CoA) (EC 1.1.1.35), encoded by unknown gene and (L241_RS12875 or L241_RS11490). MetaNetX MNXR2901.
- 3-Oxooctanoyl-CoA + H+ + NADH <=> (S)-3-Hydroxyoctanoyl-CoA + NAD+ in the cytosol. 3-hydroxyacyl-CoA dehydrogenase (3-oxooctanoyl-CoA) (EC 1.1.1.35), encoded by unknown gene and (L241_RS11490 or L241_RS12875). MetaNetX MNXR2902.
- (S)-3-Hydroxyoctanoyl-CoA <=> H2O + trans-Oct-2-enoyl-CoA in the cytosol. 3-hydroxyacyl-CoA dehydratase (3-hydroxyoctanoyl-CoA) (EC 4.2.1.17), encoded by L241_RS11490 or L241_RS12875. MetaNetX MNXR1867.
- 3-Oxodecanoyl-CoA + H+ + NADH <=> (S)-3-Hydroxydecanoyl-CoA + NAD+ in the cytosol. 3-hydroxyacyl-CoA dehydrogenase (3-oxodecanoyl-CoA) (EC 1.1.1.35), encoded by (L241_RS11490 or L241_RS12875) and unknown gene. MetaNetX MNXR2903.
- (S)-3-Hydroxydecanoyl-CoA <=> trans-Dec-2-enoyl-CoA + H2O in the cytosol. 3-hydroxyacyl-CoA dehydratase (3-hydroxydecanoyl-CoA) (EC 4.2.1.17), encoded by L241_RS12875 or L241_RS11490. MetaNetX MNXR1868.
- 3-Oxododecanoyl-CoA + H+ + NADH <=> (S)-3-Hydroxydodecanoyl-CoA + NAD+ in the cytosol. 3-hydroxyacyl-CoA dehydrogenase (3-oxododecanoyl-CoA) (EC 1.1.1.35), encoded by (L241_RS12875 or L241_RS11490) and unknown gene. MetaNetX MNXR2904.
- (S)-3-Hydroxydodecanoyl-CoA <=> trans-Dodec-2-enoyl-CoA + H2O in the cytosol. 3-hydroxyacyl-CoA dehydratase (3-hydroxydodecanoyl-CoA) (EC 4.2.1.17), encoded by L241_RS11490 or L241_RS12875. MetaNetX MNXR1869.
- 3-Oxotetradecanoyl-CoA + H+ + NADH <=> (S)-3-Hydroxytetradecanoyl-CoA + NAD+ in the cytosol. 3-hydroxyacyl-CoA dehydrogenase (3-oxotetradecanoyl-CoA) (EC 1.1.1.35), encoded by unknown gene and (L241_RS11490 or L241_RS12875). MetaNetX MNXR2905.
- (S)-3-Hydroxytetradecanoyl-CoA <=> H2O + trans-Tetradec-2-enoyl-CoA in the cytosol. 3-hydroxyacyl-CoA dehydratase (3-hydroxytetradecanoyl-CoA) (EC 4.2.1.17), encoded by L241_RS12875 or L241_RS11490. MetaNetX MNXR1870.
- 3-oxopalmitoyl-CoA(4-) + H+ + NADH <=> (S)-3-Hydroxyhexadecanoyl-CoA + NAD+ in the cytosol. 3-hydroxyacyl-CoA dehydrogenase (3-oxohexadecanoyl-CoA) (EC 1.1.1.35), encoded by unknown gene and (L241_RS12875 or L241_RS11490). MetaNetX MNXR2906.
- (S)-3-Hydroxyhexadecanoyl-CoA <=> H2O + trans-Hexadec-2-enoyl-CoA in the cytosol. 3-hydroxyacyl-CoA dehydratase (3-hydroxyhexadecanoyl-CoA) (EC 4.2.1.17), encoded by L241_RS11490 or L241_RS12875. MetaNetX MNXR1871.
- (3S)-3-Hydroxyadipyl-CoA + NAD+ => H+ + NADH + 3-Oxoadipyl-CoA in the cytosol. 3-hydroxyadipyl-CoA dehydrogenase (NADH) (EC 1.1.1.35), encoded by (L241_RS11490 or L241_RS12875) and unknown gene. MetaNetX MNXR60328.
- Acetyl-ACP + H+ + Malonyl-[acyl-carrier protein] => acyl carrier protein + Acetoacetyl-ACP + CO2 in the cytosol. beta-ketoacyl-ACP synthase (EC 2.3.1.41), encoded by ((L241_RS04150 or L241_RS09870) and L241_RS09850) or L241_RS11400. MetaNetX MNXR83172.
- Acetoacetyl-ACP + H+ + NADPH <=> (3R)-3-Hydroxyacyl-[acyl-carrier protein] + NADP+ in the cytosol. 3-oxoacyl-[acyl-carrier-protein] reductase (n-C4:0) (EC 1.1.1.100), encoded by L241_RS04170 or L241_RS09860. MetaNetX MNXR74285.
- (3R)-3-Hydroxyacyl-[acyl-carrier protein] => But-2-enoyl-[acyl-carrier protein] + H2O in the cytosol. 3-hydroxyacyl-[acyl-carrier-protein] dehydratase (n-C4:0) (EC 4.2.1.59), no gene assigned. MetaNetX MNXR71008.
- But-2-enoyl-[acyl-carrier protein] + H+ + NADH => Butyryl-ACP (n-C4:0ACP) + NAD+ in the cytosol. enoyl-[acyl-carrier-protein] reductase (NADH) (n-C4:0) (EC 1.3.1.9), encoded by L241_RS03110.
- Butyryl-ACP (n-C4:0ACP) + H+ + Malonyl-[acyl-carrier protein] => 3-Oxohexanoyl-[acyl-carrier protein] + acyl carrier protein + CO2 in the cytosol. 3-oxoacyl-[acyl-carrier-protein] synthase (n-C6:0) (EC 2.3.1.41), encoded by ((L241_RS09870 or L241_RS04150) and L241_RS09850) or L241_RS11400. MetaNetX MNXR81385.
- 3-Oxohexanoyl-[acyl-carrier protein] + H+ + NADPH <=> (R)-3-Hydroxyhexanoyl-[acyl-carrier protein] + NADP+ in the cytosol. 3-oxoacyl-[acyl-carrier-protein] reductase (n-C6:0) (EC 1.1.1.100), encoded by L241_RS09860 or L241_RS04170. MetaNetX MNXR68190.
- (R)-3-Hydroxyhexanoyl-[acyl-carrier protein] => H2O + trans-Hex-2-enoyl-[acyl-carrier protein] in the cytosol. 3-hydroxyacyl-[acyl-carrier-protein] dehydratase (n-C6:0) (EC 4.2.1.59), no gene assigned. MetaNetX MNXR68177.
- H+ + NADH + trans-Hex-2-enoyl-[acyl-carrier protein] => Hexanoyl-ACP (n-C6:0ACP) + NAD+ in the cytosol. enoyl-[acyl-carrier-protein] reductase (NADH) (n-C6:0) (EC 1.3.1.9), encoded by L241_RS03110. MetaNetX MNXR68780.
- H+ + Hexanoyl-ACP (n-C6:0ACP) + Malonyl-[acyl-carrier protein] => 3-Oxooctanoyl-[acyl-carrier protein] + acyl carrier protein + CO2 in the cytosol. 3-oxoacyl-[acyl-carrier-protein] synthase (n-C8:0) (EC 2.3.1.41), encoded by (L241_RS09850 and (L241_RS09870 or L241_RS04150)) or L241_RS11400. MetaNetX MNXR81386.
- 3-Oxooctanoyl-[acyl-carrier protein] + H+ + NADPH <=> (R)-3-Hydroxyoctanoyl-[acyl-carrier protein] + NADP+ in the cytosol. 3-oxoacyl-[acyl-carrier-protein] reductase (n-C8:0) (EC 1.1.1.100), encoded by L241_RS04170 or L241_RS09860. MetaNetX MNXR68191.
- (R)-3-Hydroxyoctanoyl-[acyl-carrier protein] => H2O + trans-Oct-2-enoyl-[acyl-carrier protein] in the cytosol. 3-hydroxyacyl-[acyl-carrier-protein] dehydratase (n-C8:0) (EC 4.2.1.59), no gene assigned. MetaNetX MNXR68178.
- H+ + NADH + trans-Oct-2-enoyl-[acyl-carrier protein] => NAD+ + Octanoyl-ACP (n-C8:0ACP) in the cytosol. enoyl-[acyl-carrier-protein] reductase (NADH) (n-C8:0) (EC 1.3.1.9), encoded by L241_RS03110. MetaNetX MNXR68782.
- H+ + Malonyl-[acyl-carrier protein] + Octanoyl-ACP (n-C8:0ACP) => 3-Oxodecanoyl-[acyl-carrier protein] + acyl carrier protein + CO2 in the cytosol. 3-oxoacyl-[acyl-carrier-protein] synthase (n-C10:0) (EC 2.3.1.41), encoded by (L241_RS09850 and (L241_RS09870 or L241_RS04150)) or L241_RS11400. MetaNetX MNXR81380.
- 3-Oxodecanoyl-[acyl-carrier protein] + H+ + NADPH <=> (R)-3-Hydroxydecanoyl-[acyl-carrier protein] + NADP+ in the cytosol. 3-oxoacyl-[acyl-carrier-protein] reductase (n-C10:0) (EC 1.1.1.100), encoded by L241_RS09860 or L241_RS04170. MetaNetX MNXR68183.
- (R)-3-Hydroxydecanoyl-[acyl-carrier protein] => H2O + trans-Dec-2-enoyl-[acyl-carrier protein] in the cytosol. 3-hydroxyacyl-[acyl-carrier-protein] dehydratase (n-C10:0) (EC 4.2.1.59), no gene assigned. MetaNetX MNXR68167.
- H+ + NADH + trans-Dec-2-enoyl-[acyl-carrier protein] => Decanoyl-ACP (n-C10:0ACP) + NAD+ in the cytosol. enoyl-[acyl-carrier-protein] reductase (NADH) (n-C10:0) (EC 1.3.1.9), encoded by L241_RS03110. MetaNetX MNXR68768.
- Decanoyl-ACP (n-C10:0ACP) + H+ + Malonyl-[acyl-carrier protein] => 3-Oxododecanoyl-[acyl-carrier protein] + acyl carrier protein + CO2 in the cytosol. 3-oxoacyl-[acyl-carrier-protein] synthase (n-C12:0) (EC 2.3.1.41), encoded by ((L241_RS09870 or L241_RS04150) and L241_RS09850) or L241_RS11400. MetaNetX MNXR81381.
- 3-Oxododecanoyl-[acyl-carrier protein] + H+ + NADPH <=> (R)-3-Hydroxydodecanoyl-[acyl-carrier protein] + NADP+ in the cytosol. 3-oxoacyl-[acyl-carrier-protein] reductase (n-C12:0) (EC 1.1.1.100), encoded by L241_RS04170 or L241_RS09860. MetaNetX MNXR68184.
- (R)-3-Hydroxydodecanoyl-[acyl-carrier protein] => H2O + trans-Dodec-2-enoyl-[acyl-carrier protein] in the cytosol. 3-hydroxyacyl-[acyl-carrier-protein] dehydratase (n-C12:0) (EC 4.2.1.59), no gene assigned. MetaNetX MNXR68168.
- H+ + NADH + trans-Dodec-2-enoyl-[acyl-carrier protein] => Dodecanoyl-ACP (n-C12:0ACP) + NAD+ in the cytosol. enoyl-[acyl-carrier-protein] reductase (NADH) (n-C12:0) (EC 1.3.1.9), encoded by L241_RS03110. MetaNetX MNXR68770.
- Dodecanoyl-ACP (n-C12:0ACP) + H+ + Malonyl-[acyl-carrier protein] => 3-Oxotetradecanoyl-[acyl-carrier protein] + acyl carrier protein + CO2 in the cytosol. 3-oxoacyl-[acyl-carrier-protein] synthase (n-C14:0) (EC 2.3.1.41), encoded by ((L241_RS04150 or L241_RS09870) and L241_RS09850) or L241_RS11400. MetaNetX MNXR81382.
- 3-Oxotetradecanoyl-[acyl-carrier protein] + H+ + NADPH <=> (R)-3-Hydroxytetradecanoyl-[acyl-carrier protein] + NADP+ in the cytosol. 3-oxoacyl-[acyl-carrier-protein] reductase (n-C14:0) (EC 1.1.1.100), encoded by L241_RS04170 or L241_RS09860. MetaNetX MNXR68185.
- (R)-3-Hydroxytetradecanoyl-[acyl-carrier protein] => H2O + trans-Tetradec-2-enoyl-[acyl-carrier protein] in the cytosol. 3-hydroxyacyl-[acyl-carrier-protein] dehydratase (n-C14:0) (EC 4.2.1.59), no gene assigned. MetaNetX MNXR68170.
- H+ + NADH + trans-Tetradec-2-enoyl-[acyl-carrier protein] => Myristoyl-ACP (n-C14:0ACP) + NAD+ in the cytosol. enoyl-[acyl-carrier-protein] reductase (NADH) (n-C14:0) (EC 1.3.1.9), encoded by L241_RS03110. MetaNetX MNXR68773.
- H+ + Malonyl-[acyl-carrier protein] + Myristoyl-ACP (n-C14:0ACP) => 3-Oxohexadecanoyl-[acyl-carrier protein] + acyl carrier protein + CO2 in the cytosol. 3-oxoacyl-[acyl-carrier-protein] synthase (n-C16:0) (EC 2.3.1.41), encoded by (L241_RS09850 and (L241_RS04150 or L241_RS09870)) or L241_RS11400. MetaNetX MNXR81383.
- 3-Oxohexadecanoyl-[acyl-carrier protein] + H+ + NADPH <=> R-3-hydroxypalmitoyl-[acyl-carrier protein] + NADP+ in the cytosol. 3-oxoacyl-[acyl-carrier-protein] reductase (n-C16:0) (EC 1.1.1.100), encoded by L241_RS09860 or L241_RS04170. MetaNetX MNXR68186.
- R-3-hydroxypalmitoyl-[acyl-carrier protein] => H2O + trans-Hexadec-2-enoyl-[acyl-carrier protein] in the cytosol. 3-hydroxyacyl-[acyl-carrier-protein] dehydratase (n-C16:0) (EC 4.2.1.59), no gene assigned. MetaNetX MNXR68172.
- H+ + NADH + trans-Hexadec-2-enoyl-[acyl-carrier protein] => NAD+ + Palmitoyl-ACP (n-C16:0ACP) in the cytosol. enoyl-[acyl-carrier-protein] reductase (NADH) (n-C16:0) (EC 1.3.1.9), encoded by L241_RS03110. MetaNetX MNXR74372.
- H+ + Malonyl-[acyl-carrier protein] + Palmitoyl-ACP (n-C16:0ACP) => 3-Oxooctadecanoyl-[acyl-carrier protein] + acyl carrier protein + CO2 in the cytosol. 3-oxoacyl-[acyl-carrier-protein] synthase (n-C18:0) (EC 2.3.1.41), encoded by (L241_RS04150 or L241_RS09870) and L241_RS09850. MetaNetX MNXR79893.
- 3-Oxooctadecanoyl-[acyl-carrier protein] + H+ + NADPH <=> (R)-3-Hydroxyoctadecanoyl-[acyl-carrier protein] + NADP+ in the cytosol. 3-oxoacyl-[acyl-carrier-protein] reductase (n-C18:0) (EC 1.1.1.100), encoded by L241_RS04170 or L241_RS09860. MetaNetX MNXR27735.
- (R)-3-Hydroxyoctadecanoyl-[acyl-carrier protein] => H2O + trans-octadec-2-enoyl-[acyl-carrier protein] in the cytosol. 3-hydroxyacyl-[acyl-carrier-protein] dehydratase (n-C18:0) (EC 4.2.1.59), no gene assigned. MetaNetX MNXR27736.
- H+ + NADH + trans-octadec-2-enoyl-[acyl-carrier protein] => NAD+ + Octadecanoyl-ACP (n-C18:0ACP) in the cytosol. enoyl-[acyl-carrier-protein] reductase (NADH) (n-C18:0) (EC 1.3.1.9), encoded by L241_RS03110. MetaNetX MNXR27738.